# Phosphonate and phosphinate metabolism - Microbacterium sp. CGR1
KEGG pathway mim00440
Organism: Microbacterium sp. CGR1 (Prokaryotes > Bacteria > Actinomycetota > Microbacterium)
Derived from the reference map by orthology, which does not show that the pathway is active here.
Class: Metabolism > Metabolism of other amino acids

Reactions
N-Monomethyl-2-aminoethylphosphonate => Phosphonoacetaldehyde. N-Monomethyl-2-aminoethylphosphonate + Oxygen + H2O <=> Phosphonoacetaldehyde + Methylamine + Hydrogen peroxide (R13384, EC 1.5.3.27). Catalysed by 2-(methylaminoethyl)phosphonate oxidase: AKG07_09185.
2-Aminoethylphosphonate => Phosphonoacetaldehyde. 2-Aminoethylphosphonate + Oxygen + H2O <=> Phosphonoacetaldehyde + Ammonia + Hydrogen peroxide (R13389, EC 1.5.3.27). Catalysed by 2-(methylaminoethyl)phosphonate oxidase: AKG07_09185.
